Vancomycin resistance - Granulibacter bethesdensis CGDNIH2
KEGG pathway gbh01502
Organism: Granulibacter bethesdensis CGDNIH2 (Prokaryotes > Bacteria > Alphaproteobacteria > Granulibacter)
Genes are placed on KEGG's reference pathway by orthology. The organism may not use every step.
Only part of this genome's gene assignments is listed here.
Class: Human Diseases > Drug resistance: antimicrobial

[Genes]
  GbCGDNIH2_0432: Phospho-N-acetylmuramoyl-pentapeptide-transferase [K01000; EC 2.7.8.13]
  GbCGDNIH2_2218: Alanine racemase [K01775; EC 5.1.1.1]
  GbCGDNIH2_0426: D-alanine--D-alanine ligase [K01921; EC 6.3.2.4]
  GbCGDNIH2_0433: UDP-N-acetylmuramoyl-tripeptide--D-alanyl-D-alanine ligase [K01929; EC 6.3.2.10]
  GbCGDNIH2_0429: UDP-N-acetylglucosamine--N-acetylmuramyl-(pentapeptide) pyrophosphoryl-undecaprenol N-acetylglucosamine transferase [K02563; EC 2.4.1.227]
